One subsystem of Published model iBT721_fixed, a genome-scale metabolic model of Lactiplantibacillus plantarum WCFS1: 19 reactions and 19 genes.
The model file names no subsystems; reactions are grouped by the subsystem or pathway that their identifiers have in BiGG, VMH, KEGG or MetaCyc, so a group may be only a fragment of its pathway.

- Acetyl-CoA + D-Glucosamine 1-phosphate => N-Acetyl-D-glucosamine 1-phosphate + CoA + H+ in the cytosol. glucosamine 1 phosphate N acetyltransferase (EC 2.3.1.157, 2.3.1.4), encoded by lp_0467.
- N-Acetyl-D-glucosamine 1-phosphate + H+ + UTP => Diphosphate + UDP-N-acetyl-D-glucosamine in the cytosol. UDP N acetylglucosamine diphosphorylase (EC 2.7.7.23), encoded by lp_0467.
- UDP-N-acetyl-D-glucosamine + Undecaprenyl phosphate => UMP + Undecaprenyl diphospho N-acetyl-glucosamine in the cytosol. UDP N acetylglucosamineundecaprenylphosphate N acetylglucosamine 1 phosphate transferase, encoded by lp_0730.
- UDP-N-acetyl-D-glucosamine <=> UDP-N-acetyl-D-mannosamine in the cytosol. UDP N acetylglucosamine 2 epimerase (EC 5.1.3.14), encoded by lp_1173.
- Phosphoenolpyruvate + UDP-N-acetyl-D-glucosamine => phosphate + UDP-N-acetyl-3-O-(1-carboxyvinyl)-D-glucosamine in the cytosol. UDP N acetylglucosamine 1 carboxyvinyltransferase (EC 2.5.1.7), encoded by lp_2361 or lp_0510.
- H+ + NADPH + UDP-N-acetyl-3-O-(1-carboxyvinyl)-D-glucosamine => NADP+ + UDP-N-acetylmuramate in the cytosol. UDP N acetylenolpyruvoylglucosamine reductase (EC 1.3.1.98), encoded by lp_0814.
- L-Alanine + ATP(4-) + UDP-N-acetylmuramate => ADP + H+ + phosphate + UDP-N-acetylmuramoyl-L-alanine in the cytosol. UDP N acetylmuramoyl L alanine synthetase (EC 6.3.2.8), encoded by lp_1462.
- ATP(4-) + D-Glutamate + UDP-N-acetylmuramoyl-L-alanine => ADP + H+ + phosphate + UDP-N-acetylmuramoyl-L-alanyl-D-glutamate in the cytosol. UDP N acetylmuramoyl L alanyl D glutamate synthetase (EC 6.3.2.9), encoded by lp_2197.
- meso-2,6-Diaminoheptanedioate + ATP(4-) + UDP-N-acetylmuramoyl-L-alanyl-D-glutamate => ADP + H+ + phosphate + UDP-N-acetylmuramoyl-L-alanyl-D-gamma-glutamyl-meso-2,6-diaminopimelate in the cytosol. UDP N acetylmuramoyl L alanyl D glutamyl meso 2 6 diaminopimelate synthetase (EC 6.3.2.13), encoded by lp_0977.
- dTTP + D-Glucose 1-phosphate + H+ => dTDPglucose + Diphosphate in the cytosol. glucose 1 phosphate thymidylyltransferase, encoded by lp_1186.
- dTDPglucose => dTDP 4 dehydro 6 deoxy D glucose + H2O in the cytosol. dTDPglucose 4 6 dehydratase (EC 4.2.1.46), encoded by lp_1189.
- dTDP 4 dehydro 6 deoxy D glucose <=> dTDP 4 dehydro 6 deoxy L mannose in the cytosol. dTDP 4 dehydrorhamnose 3 5 epimerase (EC 5.1.3.13), encoded by lp_1188.
- dTDP 6 deoxy L mannose + NADP+ <=> dTDP 4 dehydro 6 deoxy L mannose + H+ + NADPH in the cytosol. dTDP 4 dehydrorhamnose reductase (EC 1.1.1.133), encoded by lp_1190.
- D-Fructose 6-phosphate + L-Glutamine => D-Glucosamine 6-phosphate + L-Glutamate in the cytosol. glutamine fructose 6 phosphate transaminase (EC 2.6.1.16), encoded by lp_0822.
- D-Glucosamine 1-phosphate <=> D-Glucosamine 6-phosphate in the cytosol. phosphoglucosamine mutase (EC 5.4.2.10), encoded by lp_0820.
- D-Glutamate <=> L-Glutamate in the cytosol. glutamate racemase (EC 5.1.1.3), encoded by lp_2268.
- H2O + 1D-myo-Inositol 1-phosphate => myo-Inositol + phosphate in the cytosol. myo inositol 1 phosphatase (EC 3.1.3.25), encoded by lp_2147.
- H2O + Undecaprenyl diphosphate => H+ + phosphate + Undecaprenyl phosphate in the cytosol. undecaprenyl diphosphatase, no gene assigned.
- UDPgalactose => UDP-D-galacto-1,4-furanose in the cytosol. UDPgalactopyranose mutase (EC 5.4.99.9), encoded by lp_1176 or lp_1219.

Genes: lp_0730, lp_0467, lp_1186, lp_0822, lp_2268, lp_2147, lp_0820, lp_1188, lp_1190, lp_1189, lp_0977, lp_1173, lp_2361, lp_0510, lp_2197, lp_1462, lp_0814, lp_1176, lp_1219

Subsystem: Cell Envelope Biosynthesis